A KEGG organism pathway
Organism: Aestuarium zhoushanense (Prokaryotes > Bacteria > Alphaproteobacteria > Aestuarium)
Genes are placed on KEGG's reference pathway by orthology. The organism may not use every step.

## Reactions
- trans-Cinnamate => cis-3-(3-Carboxyethenyl)-3,5-cyclohexadiene-1,2-diol. trans-Cinnamate + Oxygen + NADH + H+ <=> cis-3-(3-Carboxyethenyl)-3,5-cyclohexadiene-1,2-diol + NAD+ (R06783, EC 1.14.12.19). Catalysed by 3-phenylpropionate/trans-cinnamate dioxygenase ferredoxin reductase component: B9057_12475; 3-phenylpropionate/trans-cinnamate dioxygenase ferredoxin component: B9057_15535.
- 2-Oxo-2,3-dihydrofuran-5-acetate => 3-Oxoadipate. 2-Oxo-2,3-dihydrofuran-5-acetate + H2O <=> 3-Oxoadipate (R02991, EC 3.1.1.24). Catalysed by 3-oxoadipate enol-lactonase: B9057_01380.
- 2-Carboxy-2,5-dihydro-5-oxofuran-2-acetate => 2-Oxo-2,3-dihydrofuran-5-acetate. 2-Carboxy-2,5-dihydro-5-oxofuran-2-acetate <=> 2-Oxo-2,3-dihydrofuran-5-acetate + CO2 (R03470, EC 4.1.1.44). Catalysed by 4-carboxymuconolactone decarboxylase: B9057_08775, B9057_14795.
- epsilon-Caprolactone => 6-Hydroxyhexanoic acid. epsilon-Caprolactone + H2O <=> 6-Hydroxyhexanoic acid (R03751, EC 3.1.1.83). Catalysed by epsilon-lactone hydrolase: B9057_02335.
- (4R,7R)-4-Isopropenyl-7-methyl-2-oxo-oxepanone => (3R)-6-Hydroxy-3-isopropenyl-heptanoate. (4R,7R)-4-Isopropenyl-7-methyl-2-oxo-oxepanone + H2O <=> (3R)-6-Hydroxy-3-isopropenyl-heptanoate (R06390, EC 3.1.1.83). Catalysed by epsilon-lactone hydrolase: B9057_02335.
- Phenylpropanoate => cis-3-(Carboxy-ethyl)-3,5-cyclo-hexadiene-1,2-diol. Phenylpropanoate + Oxygen + NADH + H+ <=> cis-3-(Carboxy-ethyl)-3,5-cyclo-hexadiene-1,2-diol + NAD+ (R06782, EC 1.14.12.19). Catalysed by 3-phenylpropionate/trans-cinnamate dioxygenase ferredoxin reductase component: B9057_12475; 3-phenylpropionate/trans-cinnamate dioxygenase ferredoxin component: B9057_15535.
- 1-Hydroxymethylnaphthalene => 1-Naphthaldehyde. 1-Hydroxymethylnaphthalene + NAD+ <=> 1-Naphthaldehyde + NADH + H+ (R06917, EC 1.1.1.1). Catalysed by S-(hydroxymethyl)glutathione dehydrogenase / alcohol dehydrogenase: B9057_12760.
- (2-Naphthyl)methanol => 2-Naphthaldehyde. (2-Naphthyl)methanol + NAD+ <=> 2-Naphthaldehyde + NADH + H+ (R06927, EC 1.1.1.1). Catalysed by S-(hydroxymethyl)glutathione dehydrogenase / alcohol dehydrogenase: B9057_12760.

The pathway described above: Degradation of aromatic compounds - Aestuarium zhoushanense
KEGG pathway rbz01220
Class: Pathway map
